De Novo Triacylglycerol Biosynthesis TG(8:0/10:0/12:0) (SMP0026860, PW027735)

Organism: Homo sapiens
Category: Metabolic

Description
A triglyceride (TG, triacylglycerol, TAG, or triacylglyceride) is an ester derived from glycerol and three fatty acids. Triglycerides are the main constituents of body fat in humans and other animals, as well as vegetable fat. They are also present in the blood to enable the bidirectional transference of adipose fat and blood glucose from the liver, and are a major component of human skin oils. (Wikipedia) De novo biosynthesis of triglycerides is also known as the phosphatidic acid pathway, and it is mainly associated with the liver and adipose tissue. All membrane-localized enzymes are coloured dark green in the image. First, dihydroxyacetone phosphate (or glycerone phosphate) from glycolysis is used by the cytosolic enzyme glycerol-3-phosphate dehydrogenase [NAD(+)] to synthesize sn-glycerol 3-phosphate. Second, the mitochondrial outer membrane enzyme glycerol-3-phosphate acyltransferase esterifies an acyl-group to the sn-1 position of sn-glycerol 3-phosphate to form 1-acyl-sn-glycerol 3-phosphate (lysophosphatidic acid or LPA). The next three steps are localized to the endoplasmic reticulum membrane. The enzyme 1-acyl-sn-glycerol-3-phosphate acyltransferase converts LPA into phosphatidic acid (1,2-diacyl-sn-glycerol 3-phosphate) by esterifying an acyl-group to the sn-2 position of the glycerol backbone. Next, magnesium-dependent phosphatidate phosphatase catalyzes the conversion of phosphatidic acid into diacylglycerol. Last, the enzyme diacylglycerol O-acyltransferase synthesizes triacylglycerol from diacylglycerol and a fatty acyl-CoA.

Proteins
Glycerol-3-phosphate acyltransferase 1, mitochondrial (GPAM, Q9HCL2); Glycerol-3-phosphate dehydrogenase [NAD(+)], cytoplasmic (GPD1, P21695); 1-acyl-sn-glycerol-3-phosphate acyltransferase alpha (AGPAT1, Q99943); Diacylglycerol O-acyltransferase 1 (DGAT1, O75907); Phosphatidate phosphatase LPIN1 (LPIN1, Q14693)

Metabolites
Coenzyme A; DG(8:0/10:0/0:0); Decanoyl-CoA; Dihydroxyacetone phosphate; Glycerol 3-phosphate; Hydrogen Ion; LPA(8:0/0:0); Lauroyl-CoA; NAD; NADH; Octanoyl-CoA; PA(8:0/10:0); Phosphate; TG(8:0/10:0/12:0); Water

Steps
1. NADH + Dihydroxyacetone phosphate + Hydrogen Ion => NAD + Glycerol 3-phosphate; catalyst: Glycerol-3-phosphate dehydrogenase [NAD(+)], cytoplasmic (GPD1)
2. Octanoyl-CoA + Glycerol 3-phosphate => Coenzyme A + LPA(8:0/0:0); catalyst: Glycerol-3-phosphate acyltransferase 1, mitochondrial (GPAM)
3. LPA(8:0/0:0) + Decanoyl-CoA => Coenzyme A + PA(8:0/10:0); catalyst: 1-acyl-sn-glycerol-3-phosphate acyltransferase alpha (AGPAT1)
4. Water + PA(8:0/10:0) => Phosphate + DG(8:0/10:0/0:0); catalyst: Phosphatidate phosphatase LPIN1 (LPIN1)
5. Lauroyl-CoA + DG(8:0/10:0/0:0) => Coenzyme A + TG(8:0/10:0/12:0); catalyst: Diacylglycerol O-acyltransferase 1 (DGAT1)

Linked pathways
Glycolysis via Dihydroxyacetone phosphate

References
PMID 18238778, PMID 21873652, PMID 16214399, PMID 8944226, PMID 24549054, PMID 7772607, PMID 14702039, PMID 17974005